One subsystem of 102148.0 (lanl/friendlyNets), a genome-scale metabolic model of Solobacterium moorei: 10 reactions and 7 genes.
The model file names no subsystems; reactions are grouped by the subsystem or pathway that their identifiers have in BiGG, VMH, KEGG or MetaCyc, so a group may be only a fragment of its pathway.

1. CoA:apo-[acyl-carrier-protein] pantetheinephosphotransferase, EC 2.7.8.-, 2.7.8.7
   apo-ACP + CoA ⇌ Adenosine 3-5-bisphosphate + ACP  (cytosol)
   Genes: RGT18_RS00880

2. ATP:pantothenate 4'-phosphotransferase, EC 2.7.1.33
   PAN + ATP → ADP + H+ + 4-phosphopantothenate  (cytosol)
   Genes: WP_006526119.1

3. (R)-4'-Phosphopantothenate:L-cysteine ligase, EC 6.3.2.5
   CTP + L-Cysteine + 4-phosphopantothenate → (R)-4'-Phosphopantothenoyl-L-cysteine + PPi + CMP + 2 H+  (cytosol)
   Genes: WP_118765127.1

4. N-[(R)-4'-Phosphopantothenoyl]-L-cysteine carboxy-lyase, EC 4.1.1.36
   H+ + (R)-4'-Phosphopantothenoyl-L-cysteine → CO2 + Phosphopantetheine  (cytosol)
   Genes: WP_118765127.1

5. ATP:pantetheine-4'-phosphate adenylyltransferase, EC 2.7.7.3
   Phosphopantetheine + ATP → PPi + Dephospho-CoA  (cytosol)
   Genes: coaD

6. ATP:dephospho-CoA 3'-phosphotransferase, EC 2.7.1.24
   Dephospho-CoA + ATP → ADP + CoA + H+  (cytosol)
   Genes: WP_118765226.1

7. (R)-4'-Phosphopantothenate:L-cysteine ligase, EC 6.3.2.5, 6.3.2.51
   ATP + L-Cysteine + 4-phosphopantothenate → PPi + AMP + 2 H+ + (R)-4'-Phosphopantothenoyl-L-cysteine  (cytosol)
   Genes: WP_118765127.1

8. ATP:pantothenate 4'-phosphotransferase, EC 2.7.1.33
   N-Pantothenoylcysteine + ATP → ADP + H+ + (R)-4'-Phosphopantothenoyl-L-cysteine  (cytosol)
   Genes: WP_006526119.1

9. (R)-Pantoate:NADP+ 2-oxidoreductase, EC 1.1.1.169
   Pantoate + NADP ⇌ 2-Dehydropantoate + NADPH + H+  (cytosol)
   Genes: WP_118764115.1 or WP_118765092.1

10. ATP:pantothenate 4'-phosphotransferase, EC 2.7.1.33, 2.7.1.34
   Pantetheine + ATP → ADP + H+ + Phosphopantetheine  (cytosol)
   Genes: WP_006526119.1

Subsystem: Pantothenate and CoA biosynthesis